One subsystem of R_gnavus (DriesClose/Validation-PaRMMoSaHN), a genome-scale metabolic model of an organism or community that the file does not name: 48 reactions and 28 genes.

reaction | equation | compartment | EC | gene rule | PMID
ATP phosphohydrolase (protein-secreting) | H2O + ATP => Phosphate + H+ + ADP | cytosol | 7.1.2.2, 3.6.3.14 | ((BPNJPA_13675 or BPNJPA_14265 or BPNJPA_14785) and BPNJPA_14775) or BPNJPA_01335 or BPNJPA_03120 or BPNJPA_03180 or BPNJPA_03185 or BPNJPA_04780 or BPNJPA_08015 or BPNJPA_08020 or BPNJPA_08890 or BPNJPA_08895 or BPNJPA_09160 or BPNJPA_10130 or BPNJPA_11895 or BPNJPA_11900 or BPNJPA_12110 or BPNJPA_13490 or BPNJPA_13495 or BPNJPA_14625 or BPNJPA_14630 or BPNJPA_15245 | -
NAD+ phosphohydrolase | H2O + NAD => 2 H+ + AMP + Nicotinamide ribonucleotide | cytosol | 3.6.1.23, 3.6.1.9, 3.6.1.19 | BPNJPA_14830 | -
ATP:2'-deoxy-5-hydroxymethylcytidine-5'-diphosphate phosphotransferase | ATP + 2'-Deoxy-5-hydroxymethylcytidine-5'-diphosphate <=> ADP + 2'-Deoxy-5-hydroxymethylcytidine-5'-triphosphate | cytosol | 2.7.4.6 | BPNJPA_00845 | -
ATP:UDP phosphotransferase | ATP + UDP <=> ADP + UTP | cytosol | 2.7.4.6 | BPNJPA_00845 | -
UTP phosphohydrolase | H2O + UTP => Phosphate + H+ + UDP | cytosol | 3.6.1.15 | - | -
Uridine triphosphate pyrophosphohydrolase | H2O + UTP => PPi + 2 H+ + UMP | cytosol | 3.6.1.23, 3.6.1.9, 3.6.1.19 | BPNJPA_14830 | -
FAD nucleotidohydrolase | H2O + FAD => 2 H+ + AMP + FMN | cytosol | 3.6.1.23, 3.6.1.9, 3.6.1.19 | BPNJPA_14830 | -
UDP-glucose glucophosphohydrolase | H2O + UDP-glucose => 2 H+ + UMP + Glucose-1-phosphate | cytosol | 3.6.1.23, 3.6.1.9, 3.6.1.19 | BPNJPA_14830 | -
ATP:GDP phosphotransferase | ATP + GDP <=> ADP + GTP | cytosol | 2.7.4.6 | BPNJPA_00845 | -
GTP phosphohydrolase (vesicle-releasing) | H2O + GTP => Phosphate + H+ + GDP | cytosol | 3.6.1.15 | - | -
GTP diphosphohydrolase (diphosphate-forming) | H2O + GTP => PPi + 2 H+ + GMP | cytosol | 3.6.1.23, 3.6.1.9, 3.6.1.19 | BPNJPA_14830 | -
3'-phosphoadenylyl-sulfate sulfohydrolase | H2O + 3-phosphoadenylylsulfate => 2 H+ + Adenosine 3-5-bisphosphate + Sulfate | cytosol | 3.6.1.23, 3.6.1.9, 3.6.1.19 | BPNJPA_14830 | -
Thiamin diphosphate phosphohydrolase | H2O + TPP => Phosphate + 2 H+ + Thiamine phosphate | cytosol | 3.6.1.15 | - | -
ATP:dTMP phosphotransferase | H+ + ATP + dTMP <=> ADP + dTDP | cytosol | 2.7.4.13, 2.7.4.12 | BPNJPA_08430 | -
ATP:dTDP phosphotransferase | ATP + dTDP <=> ADP + TTP | cytosol | 2.7.4.6 | BPNJPA_00845 | -
NUCLEOSIDE-TRIPHOSPHATASE-RXN | H2O + TTP => Phosphate + H+ + dTDP | cytosol | 3.6.1.15 | - | -
XTP pyrophosphohydrolase | H2O + XTP => PPi + 2 H+ + XMP | cytosol | 3.6.1.23, 3.6.1.9, 3.6.1.19 | BPNJPA_14830 | -
Deamino-NAD+ nucleotidohydrolase | H2O + Deamido-NAD => 2 H+ + AMP + Nicotinate ribonucleotide | cytosol | 3.6.1.23, 3.6.1.9, 3.6.1.19 | BPNJPA_14830 | -
Dephospho-CoA nucleotidohydrolase | H2O + Dephospho-CoA => 2 H+ + AMP + Phosphopantetheine | cytosol | 3.6.1.23, 3.6.1.9, 3.6.1.19 | BPNJPA_14830 | -
Dinucleotide nucleotidohydrolase | H2O + Dinucleotide => 2 Mononucleotide | cytosol | 3.6.1.23, 3.6.1.9, 3.6.1.19 | BPNJPA_14830 | -
nucleoside-triphosphatase (XTP) | H2O + XTP => Phosphate + H+ + XDP | cytosol | 3.6.1.15 | - | -
inosine triphosphate pyrophosphatase | H2O + 6-Thioinosine-5'-triphosphate => PPi + H+ + 6-Thioinosine 5'-monophosphate | cytosol | 3.6.1.23, 3.6.1.9, 3.6.1.19 | BPNJPA_14830 | -
ATP:nucleoside-diphosphate phosphotransferase | ATP + NDP <=> ADP + NTP | cytosol | 2.7.4.6 | BPNJPA_00845 | -
NTP phosphohydrolase | H2O + NTP => Phosphate + H+ + NDP | cytosol | 3.6.1.15 | - | -
CTP phosphohydrolase | H2O + CTP => Phosphate + H+ + CDP | cytosol | 3.6.1.15 | - | -
ATP:CDP phosphotransferase | ATP + CDP <=> ADP + CTP | cytosol | 2.7.4.6 | BPNJPA_00845 | -
2'-Deoxycytidine diphosphate:oxidized-thioredoxin 2'-oxidoreductase | CDP + trdrd => H2O + dCDP + trdox | cytosol | 1.17.4.1 | BPNJPA_00670 and BPNJPA_00675 | -
ATP:dCDP phosphotransferase | ATP + dCDP <=> ADP + dCTP | cytosol | 2.7.4.6 | BPNJPA_00845 | -
nucleoside triphosphate phosphohydrolase | H2O + dCTP => Phosphate + H+ + dCDP | cytosol | 3.6.1.15 | - | -
2'-Deoxyribonucleoside diphosphate:oxidized-thioredoxin 2'-oxidoreductase | H2O + trdox + 2'-Deoxyribonucleoside diphosphate <=> trdrd + Ribonucleoside diphosphate | cytosol | 1.17.4.1 | BPNJPA_00670 and BPNJPA_00675 | -
2'-Deoxyadenosine 5'-diphosphate:oxidized-thioredoxin 2'-oxidoreductase | ADP + trdrd => H2O + dADP + trdox | cytosol | 1.17.4.1 | BPNJPA_00670 and BPNJPA_00675 | -
ATP:dADP phosphotransferase | ATP + dADP <=> ADP + dATP | cytosol | 2.7.4.6 | BPNJPA_00845 | -
nucleoside triphosphate phosphohydrolase | H2O + dATP => Phosphate + H+ + dADP | cytosol | 3.6.1.15 | - | -
2'-Deoxyguanosine 5'-diphosphate:oxidized-thioredoxin 2'-oxidoreductase | GDP + trdrd => H2O + dGDP + trdox | cytosol | 1.17.4.1 | BPNJPA_00670 and BPNJPA_00675 | -
ATP:dGDP phosphotransferase | ATP + dGDP <=> ADP + dGTP | cytosol | 2.7.4.6 | BPNJPA_00845 | -
2'-Deoxyguanosine 5'-triphosphate diphosphohydrolase | H2O + dGTP => PPi + 2 H+ + dGMP | cytosol | 3.6.1.23, 3.6.1.9, 3.6.1.19 | BPNJPA_14830 | -
nucleoside triphosphate phosphohydrolase | H2O + dGTP => Phosphate + H+ + dGDP | cytosol | 3.6.1.15 | - | -
2'-Deoxyuridine 5'-diphosphate:oxidized-thioredoxin 2'-oxidoreductase | UDP + trdrd => H2O + dUDP + trdox | cytosol | 1.17.4.1 | BPNJPA_00670 and BPNJPA_00675 | -
ATP:dUMP phosphotransferase | H+ + ATP + dUMP <=> ADP + dUDP | cytosol | 2.7.4.12, 2.7.4.13, 2.7.4.9 | - | -
ATP:dUDP phosphotransferase | ATP + dUDP <=> ADP + dUTP | cytosol | 2.7.4.6 | BPNJPA_00845 | -
dUTP nucleotidohydrolase | H2O + dUTP => PPi + 2 H+ + dUMP | cytosol | 3.6.1.23, 3.6.1.9, 3.6.1.19 | BPNJPA_14830 | -
dUTP nucleotidohydrolase | H2O + dUTP => Phosphate + H+ + dUDP | cytosol | 3.6.1.15 | - | -
ITP phosphohydrolase | H2O + ITP => Phosphate + H+ + IDP | cytosol | 3.6.1.15 | - | -
ATP:IDP phosphotransferase | ATP + IDP <=> ADP + ITP | cytosol | 2.7.4.6 | BPNJPA_00845 | -
Inosine 5'-triphosphate pyrophosphohydrolase | H2O + ITP => PPi + 2 H+ + IMP | cytosol | 3.6.1.23, 3.6.1.9, 3.6.1.19 | BPNJPA_14830 | -
ATP:dIDP phosphotransferase | ATP + dIDP <=> ADP + dITP | cytosol | 2.7.4.6 | BPNJPA_00845 | -
2'-Deoxyinosine-5'-triphosphate pyrophosphohydrolase | H2O + dITP => PPi + 2 H+ + dIMP | cytosol | 3.6.1.23, 3.6.1.9, 3.6.1.19 | BPNJPA_14830 | -
nucleoside-triphosphatase (dITP) | H2O + dITP => Phosphate + H+ + dIDP | cytosol | 3.6.1.15 | - | -

Subsystem: pyrimidine deoxyribonucleotides de novo biosynthesis III